Valine, leucine and isoleucine degradation in Kyrpidia tusciae DSM 2912
Subsystem of KBase model GCF_000092905.1, a genome-scale metabolic model of Kyrpidia tusciae DSM 2912. It holds 22 reactions and 38 genes.
The model file names no subsystems; reactions are grouped by the subsystem or pathway that their identifiers have in BiGG, VMH, KEGG or MetaCyc, so a group may be only a fragment of its pathway.

- NAD + 2-methyl-3-hydroxy-butyryl-CoA <=> NADH + H+ + 2-Methylacetoacetyl-CoA in the cytosol. (2S,3S)-3-hydroxy-2-methylbutanoyl-CoA:NAD+ oxidoreductase (EC 1.1.1.178, 1.1.1.35), encoded by BTUS_RS12845 and BTUS_RS05305 and BTUS_RS06190.
- Acetyl-CoA + Propionyl-CoA <=> CoA + 2-Methylacetoacetyl-CoA in the cytosol. acetyl-CoA:propanoyl-CoA 2-C-acetyltransferase (EC 2.3.1.16, 2.3.1.9), encoded by BTUS_RS16300 or (BTUS_RS16115 and BTUS_RS05310 and BTUS_RS06185 and BTUS_RS02645).
- Dihydrolipoamide + Isobutyryl-CoA <=> CoA + S-(2-Methylpropionyl)-dihydrolipoamide in the cytosol. 2-methylpropanoyl-CoA:enzyme N6-(dihydrolipoyl)lysine S-(2-methylpropanoyl)transferase (EC 2.3.1.168), encoded by BTUS_RS03125 and BTUS_RS06525.
- Lipoamide + 2-Methyl-1-hydroxypropyl-TPP <=> TPP + S-(2-Methylpropionyl)-dihydrolipoamide in the cytosol. rxn07431 (EC 1.2.4.4), encoded by BTUS_RS07875 and BTUS_RS07880 and BTUS_RS06515 and BTUS_RS03115 and BTUS_RS06520 and BTUS_RS03120.
- TPP + H+ + 3MOP => CO2 + 2-Methyl-1-hydroxybutyl-TPP in the cytosol. rxn07434 (EC 1.2.4.4), encoded by BTUS_RS07875 and BTUS_RS07880 and BTUS_RS06515 and BTUS_RS03115 and BTUS_RS06520 and BTUS_RS03120.
- Lipoamide + 2-Methyl-1-hydroxybutyl-TPP <=> TPP + S-(2-Methylbutanoyl)-dihydrolipoamide-E in the cytosol. rxn07435 (EC 1.2.4.4), encoded by BTUS_RS07875 and BTUS_RS07880 and BTUS_RS06515 and BTUS_RS03115 and BTUS_RS06520 and BTUS_RS03120.
- Lipoamide + 3-Methyl-1-hydroxybutyl-TPP <=> TPP + S-(3-Methylbutanoyl)-dihydrolipoamide-E in the cytosol. rxn07433 (EC 1.2.4.4), encoded by BTUS_RS07875 and BTUS_RS07880 and BTUS_RS06515 and BTUS_RS03115 and BTUS_RS06520 and BTUS_RS03120.
- TPP + H+ + 3-Methyl-2-oxobutanoate => CO2 + 2-Methyl-1-hydroxypropyl-TPP in the cytosol. rxn07430 (EC 1.2.4.4), encoded by BTUS_RS07875 and BTUS_RS07880 and BTUS_RS06515 and BTUS_RS06520 and BTUS_RS03115 and BTUS_RS03120.
- TPP + H+ + 4MOP => CO2 + 3-Methyl-1-hydroxybutyl-TPP in the cytosol. rxn07432 (EC 1.2.4.4), encoded by BTUS_RS07875 and BTUS_RS07880 and BTUS_RS06515 and BTUS_RS03115 and BTUS_RS06520 and BTUS_RS03120.
- Dihydrolipoamide + Isovaleryl-CoA <=> CoA + S-(3-Methylbutanoyl)-dihydrolipoamide-E in the cytosol. 3-methylbutanoyl-CoA:enzyme N6-(dihydrolipoyl)lysine S-(3-methylbutanoyl)transferase (EC 2.3.1.168), encoded by BTUS_RS03125 and BTUS_RS06525.
- Dihydrolipoamide + 2-Methylbutyryl-CoA <=> CoA + S-(2-Methylbutanoyl)-dihydrolipoamide-E in the cytosol. (S)-2-methylbutanoyl-CoA:enzyme N6-(dihydrolipoyl)lysine S-(2-methylbutanoyl)transferase (EC 2.3.1.168), encoded by BTUS_RS03125 and BTUS_RS06525.
- HMG-CoA <=> H2O + 3-Methylglutaconyl-CoA in the cytosol. (S)-3-Hydroxy-3-methylglutaryl-CoA hydro-lyase (trans-3-methylglutaconyl-CoA-forming) (EC 4.2.1.18), encoded by BTUS_RS01510.
- ATP + H2CO3 + Dimethylacryloyl-CoA <=> ADP + Phosphate + H+ + 3-Methylglutaconyl-CoA in the cytosol. 3-Methylcrotonoyl-CoA:carbon-dioxide ligase (ADP-forming) (EC 6.4.1.4), encoded by BTUS_RS01500 or (BTUS_RS08590 and BTUS_RS09335).
- 2-Oxoglutarate + L-Isoleucine <=> L-Glutamate + 3MOP in the cytosol. L-Isoleucine:2-oxoglutarate aminotransferase (EC 2.6.1.42), encoded by BTUS_RS01285 and BTUS_RS04760.
- 2-Oxoglutarate + L-Valine <=> L-Glutamate + 3-Methyl-2-oxobutanoate in the cytosol. L-Valine:2-oxoglutarate aminotransferase (EC 2.6.1.42, 2.6.1.6), encoded by BTUS_RS01285 and BTUS_RS04760.
- 2-Oxoglutarate + L-Leucine <=> L-Glutamate + 4MOP in the cytosol. L-Leucine:2-oxoglutarate aminotransferase (EC 2.6.1.42, 2.6.1.6, 2.6.1.67), encoded by BTUS_RS01285 and BTUS_RS04760.
- H2O + NAD + L-Leucine <=> NADH + NH3 + H+ + 4MOP in the cytosol. L-leucine:NAD+ oxidoreductase(deaminating) (EC 1.4.1.9), encoded by BTUS_RS06510.
- H2O + NAD + L-Valine <=> NADH + NH3 + H+ + 3-Methyl-2-oxobutanoate in the cytosol. L-Valine:NAD+ oxidoreductase(deaminating) (EC 1.4.1.-, 1.4.1.23, 1.4.1.9), encoded by BTUS_RS06510.
- H2O + Methacrylyl-CoA <=> (S)-3-Hydroxyisobutyryl-CoA in the cytosol. (S)-3-Hydroxyisobutyryl-CoA hydro-lyase (EC 4.2.1.17), encoded by BTUS_RS06165 and BTUS_RS11745 and BTUS_RS11825 and BTUS_RS06300 and BTUS_RS02935 and BTUS_RS08615 and BTUS_RS11740 and BTUS_RS02770 and BTUS_RS14055 and BTUS_RS06420 and BTUS_RS10735.
- 2-methyl-3-hydroxy-butyryl-CoA <=> H2O + Tiglyl-CoA in the cytosol. (2S,3S)-3-Hydroxy-2-methylbutanoyl-CoA hydro-liase (EC 4.2.1.17), encoded by (BTUS_RS06165 and BTUS_RS11745 and BTUS_RS11825 and BTUS_RS06300 and BTUS_RS02935 and BTUS_RS10735 and BTUS_RS11740 and BTUS_RS08615 and BTUS_RS02770 and BTUS_RS14055 and BTUS_RS06420) or BTUS_RS05305.
- FADH2 + Dimethylacryloyl-CoA => FAD + H+ + Isovaleryl-CoA in the cytosol. 3-Methylbutanoyl-CoA:(acceptor) 2,3-oxidoreductase (EC 1.3.8.4, 1.3.99.10, 1.3.99.3), encoded by BTUS_RS03960.
- L-methylmalonyl-CoA <=> Succinyl-CoA in the cytosol. (R)-Methylmalonyl-CoA CoA-carbonylmutase (EC 5.4.99.2), encoded by BTUS_RS06535 and BTUS_RS02370 and BTUS_RS05290.